One subsystem of EMBL GEMs Staphylococcus pettenkoferi FDAARGOS 288, a genome-scale metabolic model of Staphylococcus pettenkoferi FDAARGOS 288: 3 reactions and 2 genes.
The model file names no subsystems; reactions are grouped by the subsystem or pathway that their identifiers have in BiGG, VMH, KEGG or MetaCyc, so a group may be only a fragment of its pathway.

1. L-alanyl-gamma-L-glutamate peptidase, EC 3.4.13.18
   L-alanine-L-glutamate + H2O → L-Alanine + L-Glutamate  (cytosol)
   Genes: WP_002473177.1

2. Murein lytic transglycosylase (murein4p4p) (periplasm)
   Two linked disacharide tetrapeptide murein units (uncrosslinked, middle of chain) → 2 N-Acetyl-D-glucosamine(anhydrous)N-Acetylmuramyl-tetrapeptide  (periplasm)
   Genes: WP_088606365.1

3. N-Acetyl-D-glucosamine(anhydrous)N-Acetylmuramyl-tetrapeptide amidase (periplasm)
   N-Acetyl-D-glucosamine(anhydrous)N-Acetylmuramyl-tetrapeptide + H2O → L-alanine-D-glutamate-meso-2,6-diaminoheptanedioate-D-alanine + N-Acetyl-D-glucosamine(anhydrous)N-Acetylmuramic acid  (periplasm)

Subsystem: Murein Recycling